One subsystem of Sphingomonas_phyllosphaerae_5_2_SEED_model (roschlec/phdproject), a genome-scale metabolic model of Sphingomonas phyllosphaerae: 15 reactions and 19 genes.
The model file names no subsystems; reactions are grouped by the subsystem or pathway that their identifiers have in BiGG, VMH, KEGG or MetaCyc, so a group may be only a fragment of its pathway.

1. S 1 pyrroline 5 carboxylate NAD oxidoreductase, EC 1.5.1.12
   2 H2O + NAD + 1-Pyrroline-5-carboxylate ⇌ NADH + L-Glutamate + H+  (cytosol_0)
   Genes: fig|6666666.260994.peg.1794

2. L glutamine D fructose 6 phosphate isomerase deaminating, EC 2.6.1.16
   L-Glutamine + D-fructose-6-phosphate ⇌ L-Glutamate + D-Glucosamine phosphate  (cytosol_0)
   Genes: fig|6666666.260994.peg.2110

3. L-Glutamate:NAD+ oxidoreductase (deaminating), EC 1.4.1.2, 1.4.1.3, 1.4.1.4
   H2O + NAD + L-Glutamate ⇌ NADH + NH3 + 2-Oxoglutarate + H+  (cytosol_0)
   Genes: fig|6666666.260994.peg.618

4. L-Aspartate:2-oxoglutarate aminotransferase, EC 2.6.1.1
   2-Oxoglutarate + L-Aspartate ⇌ L-Glutamate + Oxaloacetate  (cytosol_0)
   Genes: fig|6666666.260994.peg.3441 or fig|6666666.260994.peg.3332

5. L-Glutamate:ammonia ligase (ADP-forming), EC 6.3.1.2
   ATP + NH3 + L-Glutamate → ADP + Phosphate + L-Glutamine + H+  (cytosol_0)
   Genes: fig|6666666.260994.peg.2487

6. L-Glutamine amidohydrolase, EC 3.5.1.2, 3.5.1.38, 6.3.5.4
   H2O + L-Glutamine → NH3 + L-Glutamate  (cytosol_0)
   Genes: fig|6666666.260994.peg.2661

7. L glutamate 1 carboxy lyase 4 aminobutanoate forming, EC 4.1.1.15
   L-Glutamate + H+ → CO2 + GABA  (cytosol_0)
   Genes: fig|6666666.260994.peg.2101

8. L-Glutamate:NADP+ oxidoreductase (transaminating), EC 1.4.1.13
   NADP + 2 L-Glutamate ⇌ NADPH + 2-Oxoglutarate + L-Glutamine + H+  (cytosol_0)
   Genes: fig|6666666.260994.peg.2742 and fig|6666666.260994.peg.2745

9. D-Aspartate:oxygen oxidoreductase (deaminating), EC 1.4.3.1, 1.4.3.15
   H2O + O2 + D-Aspartate ⇌ NH3 + H2O2 + Oxaloacetate  (cytosol_0)
   Genes: fig|6666666.260994.peg.2305

10. Carbon dioxide ammonia ligase ADP forming carbamate phosphorylating, EC 6.3.4.16, 6.3.4.16-
   H2O + 2 ATP + CO2 + NH3 ⇌ 2 ADP + Phosphate + 3 H+ + Carbamoylphosphate  (cytosol_0)
   Genes: fig|6666666.260994.peg.2358

11. L-Alanine:NAD+ oxidoreductase (deaminating), EC 1.4.1.1
   H2O + NAD + L-Alanine ⇌ NADH + NH3 + Pyruvate + H+  (cytosol_0)
   Genes: fig|6666666.260994.peg.2380

12. L-Asparagine amidohydrolase, EC 3.5.1.1, 3.5.1.38
   H2O + L-Asparagine → NH3 + L-Aspartate  (cytosol_0)
   Genes: fig|6666666.260994.peg.2679 or fig|6666666.260994.peg.787 or fig|6666666.260994.peg.460

13. L-Aspartic acid:oxygen oxidoreductase (deaminating), EC 1.4.3.16, 1.4.3.2
   H2O + O2 + L-Aspartate → NH3 + H2O2 + Oxaloacetate  (cytosol_0)
   Genes: fig|6666666.260994.peg.3478

14. L-Citrulline:L-aspartate ligase (AMP-forming), EC 6.3.4.5
   ATP + L-Aspartate + Citrulline ⇌ PPi + AMP + 2 H+ + L-Argininosuccinate  (cytosol_0)
   Genes: fig|6666666.260994.peg.3384

15. 2 Nomega L argininosuccinate arginine lyase fumarate forming, EC 4.3.2.1
   L-Argininosuccinate ⇌ L-Arginine + Fumarate  (cytosol_0)
   Genes: fig|6666666.260994.peg.135

Genes: fig|6666666.260994.peg.3478, fig|6666666.260994.peg.135, fig|6666666.260994.peg.2110, fig|6666666.260994.peg.1794, fig|6666666.260994.peg.618, fig|6666666.260994.peg.2487, fig|6666666.260994.peg.2305, fig|6666666.260994.peg.2358, fig|6666666.260994.peg.2661, fig|6666666.260994.peg.2380, fig|6666666.260994.peg.3441, fig|6666666.260994.peg.3332, fig|6666666.260994.peg.2101, fig|6666666.260994.peg.3384, fig|6666666.260994.peg.2742, fig|6666666.260994.peg.2745, fig|6666666.260994.peg.2679, fig|6666666.260994.peg.787, fig|6666666.260994.peg.460

Subsystem: Alanine, aspartate and glutamate metabolism